Transport, extracellular in an organism or community that the file does not name
Subsystem of Test_Vnatri (27410/group-assignment-2021-Group-69420-lycopene-production-in-S.cerevisiae), a genome-scale metabolic model of an organism or community that the file does not name. It holds 51 reactions and 53 genes.
The model file names no subsystems; reactions are grouped by the subsystem or pathway that their identifiers have in BiGG, VMH, KEGG or MetaCyc, so a group may be only a fragment of its pathway.

1. Acetaldehyde reversible transport
   Acetaldehyde [extracellular space] ⇌ Acetaldehyde [cytosol]
   Genes: none (spontaneous)

2. N-acetyl-D-mannosamine transport via PTS
   Phosphoenolpyruvate [cytosol] + N-Acetyl-D-mannosamine [extracellular space] → N-Acetyl-D-mannosamine 6-phosphate [cytosol] + Pyruvate [cytosol]
   Genes: WP_005382043.1 and WP_020333346.1

3. Adenine transport in via proton symport
   Adenine [extracellular space] + H+ [extracellular space] → Adenine [cytosol] + H+ [cytosol]
   Genes: WP_014230556.1

4. L alanine reversible transport via proton symport
   L-Alanine [extracellular space] + H+ [extracellular space] ⇌ L-Alanine [cytosol] + H+ [cytosol]
   Genes: WP_014230840.1 or WP_020333658.1 or WP_020335983.1

5. Alanine-Sodium symporter
   L-Alanine [extracellular space] + Sodium [extracellular space] → L-Alanine [cytosol] + Sodium [cytosol]
   Genes: WP_020336373.1

6. L arganine reversible transport via proton symport
   L-Arginine [extracellular space] + H+ [extracellular space] → L-Arginine [cytosol] + H+ [cytosol]
   Genes: WP_152490621.1

7. ARGtiDF
   L-Arginine [extracellular space] ⇌ L-Arginine [cytosol]
   Genes: WP_152490621.1

8. L-asparate transport via proton symport (3 H)
   L-Aspartate [extracellular space] + 3 H+ [extracellular space] → L-Aspartate [cytosol] + 3 H+ [cytosol]
   Genes: WP_014234181.1

9. Choline transport via proton symport
   Choline [extracellular space] + H+ [extracellular space] ⇌ Choline [cytosol] + H+ [cytosol]
   Genes: WP_014234588.1

10. CO2 transporter via diffusion
   CO2 [extracellular space] ⇌ CO2 [cytosol]
   Genes: none (spontaneous)

11. Deoxyadenosine transport in via proton symport
   Deoxyadenosine [extracellular space] + H+ [extracellular space] → Deoxyadenosine [cytosol] + H+ [cytosol]
   Genes: WP_014232868.1

12. Deoxycytidine transport in via proton symport
   Deoxycytidine [extracellular space] + H+ [extracellular space] → Deoxycytidine [cytosol] + H+ [cytosol]
   Genes: WP_014232868.1

13. D lactate transport via proton symport
   H+ [extracellular space] + D-Lactate [extracellular space] ⇌ H+ [cytosol] + D-Lactate [cytosol]
   Genes: WP_020333435.1

14. Deoxyribose transport via ABC system
   ATP [cytosol] + H2O [cytosol] + Deoxyribose [extracellular space] → ADP [cytosol] + H+ [cytosol] + Phosphate [cytosol] + Deoxyribose [cytosol]
   Genes: WP_020333160.1 and WP_020333162.1 and WP_020334325.1

15. Deoxyuridine transport in via proton symport
   Deoxyuridine [extracellular space] + H+ [extracellular space] → Deoxyuridine [cytosol] + H+ [cytosol]
   Genes: WP_014232868.1

16. Formate transport via diffusion
   Formate [extracellular space] ⇌ Formate [cytosol]
   Genes: WP_014231503.1

17. Fructose transport via PEP:Pyr PTS (f6p generating)
   Phosphoenolpyruvate [cytosol] + D-Fructose [extracellular space] → D-Fructose 6-phosphate [cytosol] + Pyruvate [cytosol]
   Genes: WP_005382043.1 and WP_020333346.1

18. L-fucose transport via proton symport
   L-Fucose [extracellular space] + H+ [extracellular space] ⇌ L-Fucose [cytosol] + H+ [cytosol]

19. Fumarate transport via proton symport (3 H)
   Fumarate [extracellular space] + 3 H+ [extracellular space] → Fumarate [cytosol] + 3 H+ [cytosol]
   Genes: WP_014234181.1 or WP_020334755.1

20. Glyceraldehyde facilitated diffusion
   D-Glyceraldehyde [extracellular space] ⇌ D-Glyceraldehyde [cytosol]
   Genes: WP_020334318.1

21. Glycerol transport via channel
   Glycerol [cytosol] ⇌ Glycerol [extracellular space]
   Genes: WP_020334318.1

22. Glycine reversible transport via proton symport
   Glycine [extracellular space] + H+ [extracellular space] ⇌ Glycine [cytosol] + H+ [cytosol]
   Genes: WP_014230840.1

23. Guanine reversible transport via proton symport
   Guanine [extracellular space] + H+ [extracellular space] → Guanine [cytosol] + H+ [cytosol]
   Genes: WP_014230556.1

24. H2O transport via diffusion
   H2O [extracellular space] ⇌ H2O [cytosol]
   Genes: WP_020334558.1 (can also be spontaneous)

25. H2St
   Hydrogen sulfide [extracellular space] ⇌ Hydrogen sulfide [cytosol]
   Genes: none (spontaneous)

26. Indole transport via proton symport, reversible
   H+ [extracellular space] + Indole [extracellular space] ⇌ H+ [cytosol] + Indole [cytosol]
   Genes: WP_020333498.1

27. Potassium reversible transport  via proton symport
   H+ [extracellular space] + Potassium [extracellular space] → H+ [cytosol] + Potassium [cytosol]
   Genes: WP_014230441.1 or WP_020333548.1 or WP_020336127.1 or (WP_020336127.1 and WP_020336128.1)

28. Lactose transport via proton symport
   H+ [extracellular space] + Lactose [extracellular space] ⇌ H+ [cytosol] + Lactose [cytosol]

29. LYStiDF
   L-Lysine [extracellular space] ⇌ L-Lysine [cytosol]
   Genes: WP_152490621.1

30. Malate transport via proton symport (3 H)
   3 H+ [extracellular space] + L-Malate [extracellular space] → 3 H+ [cytosol] + L-Malate [cytosol]
   Genes: WP_014234181.1

31. Alpha ketoglutaratemalate transporter
   2-Oxoglutarate [cytosol] + L-Malate [extracellular space] ⇌ L-Malate [cytosol] + 2-Oxoglutarate [extracellular space]
   Genes: WP_020334774.1

32. 2 oxoglutarate reversible transport via symport
   2-Oxoglutarate [extracellular space] + H+ [extracellular space] ⇌ 2-Oxoglutarate [cytosol] + H+ [cytosol]
   Genes: WP_020334774.1

33. Maltopentaose transport via ABC system
   ATP [cytosol] + H2O [cytosol] + Maltopentaose [extracellular space] → ADP [cytosol] + H+ [cytosol] + Maltopentaose [cytosol] + Phosphate [cytosol]
   Genes: WP_014234862.1 and WP_014234864.1 and WP_014234865.1 and WP_014235001.1 and WP_020335420.1

34. Maltotetraose transport via ABC system, EC 3.6.3
   ATP [cytosol] + H2O [cytosol] + Maltotetraose [extracellular space] → ADP [cytosol] + H+ [cytosol] + Maltotetraose [cytosol] + Phosphate [cytosol]
   Genes: WP_014234862.1 and WP_014234864.1 and WP_014234865.1 and WP_014235001.1 and WP_020335420.1

35. Sodium proton antiporter  HNA is 11
   Sodium [cytosol] + H+ [extracellular space] → H+ [cytosol] + Sodium [extracellular space]
   Genes: WP_020333664.1 or WP_020334217.1 or WP_020336031.1 or WP_020336032.1 or WP_020336033.1 or WP_020336034.1 or WP_020336035.1 or WP_020336216.1 or WP_020336281.1 or WP_031779262.1 or (WP_020336032.1 and WP_031779262.1) or (WP_020336034.1 and WP_031779262.1) or (WP_020336032.1 and WP_020336034.1 and WP_031779262.1)

36. Sodium proton antiporter (H:NA is 1.5)
   2 Sodium [cytosol] + 3 H+ [extracellular space] → 3 H+ [cytosol] + 2 Sodium [extracellular space]
   Genes: WP_014232509.1 or WP_014232548.1

37. Ammonia reversible transport
   Ammonium [extracellular space] ⇌ Ammonium [cytosol]
   Genes: WP_014232922.1 (can also be spontaneous)

38. O2 transport  diffusion
   O2 [extracellular space] ⇌ O2 [cytosol]
   Genes: none (spontaneous)

39. Phosphate reversible transport via symport
   H+ [extracellular space] + Phosphate [extracellular space] ⇌ H+ [cytosol] + Phosphate [cytosol]
   Genes: WP_014230764.1 or WP_014231749.1 or WP_020336191.1

40. Pantothenate sodium symporter
   Sodium [extracellular space] + (R)-Pantothenate [extracellular space] ⇌ Sodium [cytosol] + (R)-Pantothenate [cytosol]
   Genes: WP_020333170.1

41. L proline reversible transport via proton symport
   H+ [extracellular space] + L-Proline [extracellular space] ⇌ H+ [cytosol] + L-Proline [cytosol]
   Genes: WP_020333858.1 or WP_020335025.1

42. Na+/Proline-L symporter
   Sodium [extracellular space] + L-Proline [extracellular space] → Sodium [cytosol] + L-Proline [cytosol]
   Genes: WP_020333858.1 or WP_020335025.1

43. L-serine via sodium symport
   Sodium [extracellular space] + L-Serine [extracellular space] → Sodium [cytosol] + L-Serine [cytosol]
   Genes: WP_014234994.1

44. Succintate transport via proton symport (3 H)
   3 H+ [extracellular space] + Succinate [extracellular space] → 3 H+ [cytosol] + Succinate [cytosol]
   Genes: WP_014234181.1

45. Succinate transport via proton symport
   H+ [extracellular space] + Succinate [extracellular space] ⇌ H+ [cytosol] + Succinate [cytosol]
   Genes: WP_020333679.1 or WP_020334774.1

46. L-threonine  via sodium symport
   Sodium [extracellular space] + L-Threonine [extracellular space] → Sodium [cytosol] + L-Threonine [cytosol]
   Genes: WP_014234994.1

47. Uracil transport via facilated diffusion
   Uracil [extracellular space] ⇌ Uracil [cytosol]
   Genes: WP_014232730.1

48. Urea transport via facilitate diffusion
   Urea [extracellular space] ⇌ Urea [cytosol]
   Genes: WP_020334318.1

49. Uridine transport in via proton symport
   H+ [extracellular space] + Uridine [extracellular space] → H+ [cytosol] + Uridine [cytosol]
   Genes: WP_014232868.1

50. Ornithine transport via diffusion
   Ornithine [extracellular space] ⇌ Ornithine [cytosol]
   Genes: WP_152490621.1

51. Putrescine/ornithine antiporter
   Ornithine [cytosol] + Putrescine [extracellular space] ⇌ Putrescine [cytosol] + Ornithine [extracellular space]
   Genes: WP_020333513.1

Genes: WP_005382043.1, WP_020333346.1, WP_014230556.1, WP_020334774.1, WP_014230840.1, WP_020333658.1, WP_020335983.1, WP_020336373.1, WP_152490621.1, WP_014234181.1, WP_014234588.1, WP_014232868.1, WP_020333435.1, WP_020333160.1, WP_020333162.1, WP_020334325.1, WP_014231503.1, WP_020334755.1, WP_020334318.1, WP_020334558.1, WP_020333498.1, WP_014230441.1, WP_020333548.1, WP_020336127.1, WP_020336128.1, WP_014234862.1, WP_014234864.1, WP_014234865.1, WP_014235001.1, WP_020335420.1, WP_020333664.1, WP_020334217.1, WP_020336031.1, WP_020336032.1, WP_020336033.1, WP_020336034.1, WP_020336035.1, WP_020336216.1, WP_020336281.1, WP_031779262.1, WP_014232509.1, WP_014232548.1, WP_014232922.1, WP_014230764.1, WP_014231749.1, WP_020336191.1, WP_020333170.1, WP_020333858.1, WP_020335025.1, WP_020333513.1, WP_014234994.1, WP_020333679.1, WP_014232730.1